One subsystem of panAcidaminococcus_intestini (opencobra/cobratoolbox), a genome-scale metabolic model of Acidaminococcus intestini RyC-MR95: 8 reactions.

- ATP + Cobinamide + proton ⇌ Adenosyl cobinamide + triphosphate(5-) in the cytosol. Cobinamide adenyltransferase (EC 2.5.1.17), no gene assigned.
- Adenosyl cobinamide + GTP → Adenosyl cobinamide phosphate + GDP + proton in the cytosol. Adenosyl cobinamide kinase (GTP), no gene assigned.
- Adenosyl cobinamide phosphate + GTP + proton → Adenosine-GDP-cobinamide + Diphosphate in the cytosol. Adenosyl cobinamide phosphate guanyltransferase (EC 2.7.7.62), no gene assigned.
- Adenosine-GDP-cobinamide + N1-(alpha-D-ribosyl)-5,6-dimethylbenzimidazole → Adenosylcobalamin + GMP + proton in the cytosol. Adenosylcobalamin 5-phosphate synthase (EC 2.7.8.26), no gene assigned.
- N1-(5-Phospho-alpha-D-ribosyl)-5,6-dimethylbenzimidazole + Water → hydrogenphosphate + N1-(alpha-D-ribosyl)-5,6-dimethylbenzimidazole in the cytosol. alpha-ribazole 5-phosphate phosphatase (EC 3.1.3.73), no gene assigned.
- 2 S-Adenosyl-L-methionine + Uroporphyrinogen III → 2 S-Adenosyl-L-homocysteine + dihydrosirohydrochlorin + proton in the cytosol. uroporphyrinogen methyltransferase (EC 2.1.1.107), no gene assigned.
- dihydrosirohydrochlorin + Nicotinamide adenine dinucleotide → proton + Nicotinamide adenine dinucleotide - reduced + sirohydrochlorin in the cytosol. sirohydrochlorin dehydrogenase (NAD) (EC 1.3.1.76), no gene assigned.
- Fe2+ + sirohydrochlorin → 3 proton + Siroheme in the cytosol. sirohydrochlorin ferrochelatase (EC 4.99.1.4), no gene assigned.

Subsystem: Vitamin B12 metabolism